Pantothenate and coa biosynthesis in Saccharomyces cerevisiae S288C
Subsystem of The Consensus Genome-Scale Metabolic Model of Yeast (hongzhonglu/digital_cell_course), a genome-scale metabolic model of Saccharomyces cerevisiae S288C. It holds 10 reactions and 10 genes.

reaction | equation | compartment | EC | gene rule | PMID
r_0019: 2-dehydropantoate 2-reductase | 2-dehydropantoate + H+ + NADPH -> (R)-pantoate + NADP(+) | cytoplasm | 1.1.1.169 | PAN5 | -
r_0843: pantothenate synthase | (R)-pantoate + ATP + beta-alanine -> (R)-pantothenate + AMP + diphosphate + H+ | cytoplasm | 6.3.2.1 | PAN6 | -
r_0842: pantothenate kinase | (R)-pantothenate + ATP -> (R)-4'-phosphopantothenic acid + ADP + H+ | cytoplasm | 2.7.1.33 | CAB1 | -
r_0905: phosphopantothenate-cysteine ligase | (R)-4'-phosphopantothenic acid + CTP + L-cysteine -> CMP + diphosphate + H+ + N-[(R)-4-phosphonopantothenoyl]-L-cysteine | cytoplasm | 6.3.2.5 | CAB2 | -
r_0906: phosphopantothenoylcysteine decarboxylase | H+ + N-[(R)-4-phosphonopantothenoyl]-L-cysteine -> CO2 + pantetheine 4'-phosphate | cytoplasm | 4.1.1.36 | CAB3 and SIS2 and VHS3 | -
r_0841: pantetheine-phosphate adenylyltransferase | ATP + H+ + pantetheine 4'-phosphate -> 3'-dephospho-CoA + diphosphate | cytoplasm | 2.7.7.3 | CAB4 | 19266201
r_1736: dephospho-CoA kinase | 3'-dephospho-CoA + ATP -> ADP + CoA + H+ | cytoplasm | - | CAB5 | -
r_0063: 3-methyl-2-oxobutanoate hydroxymethyltransferase | 3-methyl-2-oxobutanoate + 5,10-methylenetetrahydrofolate + H2O -> 2-dehydropantoate + THF | mitochondrion | 2.1.2.11 | ECM31 | -
r_1997: panthetheine-phosphate adenylyltransferase | ATP + H+ + pantetheine 4'-phosphate -> 3'-dephospho-CoA + diphosphate | mitochondrion | - | - | -
r_0334: dephospho-CoA kinase | 3'-dephospho-CoA + ATP -> ADP + CoA + H+ | mitochondrion | 2.7.1.24 | CAB5 | -